One subsystem of 2702.422 (emmamglass/bacterialvaginosis_interactions), a genome-scale metabolic model of Gardnerella vaginalis: 15 reactions and 16 genes.
The model file names no subsystems; reactions are grouped by the subsystem or pathway that their identifiers have in BiGG, VMH, KEGG or MetaCyc, so a group may be only a fragment of its pathway.
Gene identifiers with a prefix, such as gvg:HMPREF0421_20527, appear to be sequence matches in KEGG and can belong to other species.

1. 3-Mercaptolactate:NAD+ oxidoreductase, EC 1.1.1.27
   3-Mercaptolactate + NAD <-> Mercaptopyruvate + NADH + H+  (cytosol)
   Genes: gvg:HMPREF0421_20527 or gvh:HMPREF9231_0845

2. CGT, EC 2.6.1.1, 2.6.1.3
   L-Glutamate + Mercaptopyruvate <-> 2-Oxoglutarate + L-Cysteine  (cytosol)
   Genes: gvg:HMPREF0421_20325

3. L-Cysteate:2-oxoglutarate aminotransferase, EC 2.6.1.1
   L-Cysteate + 2-Oxoglutarate <-> 3-Sulfopyruvate + L-Glutamate  (cytosol)
   Genes: gvg:HMPREF0421_20325

4. 3-Sulfino-L-Alanine:2-Oxoglutarate Aminotransferase, EC 2.6.1.1
   3-Sulfinoalanine + 2-Oxoglutarate <-> 3-Sulfinopyruvate + L-Glutamate  (cytosol)
   Genes: gvg:HMPREF0421_20325

5. Serine Acetyltransferase, EC 2.3.1.30
   L-Serine + Acetyl-CoA <-> CoA + O-Acetyl-L-serine  (cytosol)
   Genes: gvg:HMPREF0421_21032 or mpl:Mpal_1220

6. Cysteine Synthase, EC 2.5.1.47, 2.5.1.65
   H2S + O-Acetyl-L-serine -> Acetate + L-Cysteine  (cytosol)
   Genes: pfla:Pflav_073950 or gvg:HMPREF0421_21031

7. L-Serine hydro-lyase (deaminating), EC 4.3.1.17
   L-Serine <-> Dehydroalanine + H2O  (cytosol)
   Genes: gvg:HMPREF0421_20456

8. 5'-methylthioadenosine nucleosidase, EC 3.2.2.16, 3.2.2.9
   H2O + 5-Methylthioadenosine <-> 5-Methylthio-D-ribose + Adenine  (cytosol)
   Genes: gvg:HMPREF0421_20349 or gvh:HMPREF9231_1176

9. S-Adenosyl-L-homocysteine homocysteinylribohydrolase, EC 3.2.2.9
   H2O + S-Adenosyl-homocysteine <-> S-Ribosylhomocysteine + Adenine  (cytosol)
   Genes: gvg:HMPREF0421_20349 or gvh:HMPREF9231_1176

10. S-(5-deoxy-D-ribos-5-yl)-L-homocysteine homocysteine-lyase[(4S)-4,5-dihydroxypentan-2,3-dione-forming], EC 4.4.1.21
   S-Ribosylhomocysteine -> N-(3-Oxododecanoyl)homoserine lactone + Homocysteine  (cytosol)
   Genes: gvg:HMPREF0421_20913

11. ADENOSYLHOMOCYSTEINASE-RXN, EC 3.3.1.1
   S-Adenosyl-homocysteine + H2O <-> Homocysteine + Adenosine  (cytosol)
   Genes: gvg:HMPREF0421_20382

12. 5-Methyltetrahydropteroyltriglutamate---Homocysteine S-Methyltransferase, EC 2.1.1.14
   5-Methyltetrahydropteroyltri-L-glutamate + Homocysteine -> L-Methionine + Tetrahydropteroyltri-L-glutamate  (cytosol)
   Genes: gvh:HMPREF9231_0819

13. 5-Methyltetrahydrofolate:L-homocysteine S-methyltransferase, EC 2.1.1.13
   5-Methyltetrahydrofolate + Homocysteine <-> L-Methionine + Tetrahydrofolate  (cytosol)
   Genes: daa:AKL17_2636

14. Methionine Adenosyltransferase, EC 2.5.1.6
   H2O + ATP + L-Methionine -> Phosphate + PPi + S-Adenosyl-L-methionine + H+  (cytosol)
   Genes: gvh:HMPREF9231_0802

15. DNA (cytosine-5-)-methyltransferase, EC 2.1.1.37
   DNA cytosine + S-Adenosyl-L-methionine <-> DNA 5-methylcytosine + S-Adenosyl-homocysteine + H+  (cytosol)
   Genes: ank:AnaeK_3948

Subsystem: Cysteine and methionine metabolism